One subsystem of bin26_SPAdes_re-assembly_contigs.fa_assembly.RAST.mdl (vicru93/Community-scale-metabolic-modelling-in-AD), a genome-scale metabolic model of an organism or community that the file does not name: 3 reactions and 18 genes.
The model file names no subsystems; reactions are grouped by the subsystem or pathway that their identifiers have in BiGG, VMH, KEGG or MetaCyc, so a group may be only a fragment of its pathway.

1. Sedoheptulose 1,7-bisphosphate D-glyceraldehyde-3-phosphate-lyase, EC 4.1.2.-, 4.1.2.13
   Sedoheptulose 1,7-bisphosphate <=> Glycerone-phosphate + D-Erythrose4-phosphate  (cytosol)
   Genes: bin26_SPAdes_re-assembly_contigs.fa_assembly.RAST.CDS.1423 and bin26_SPAdes_re-assembly_contigs.fa_assembly.RAST.CDS.480 and bin26_SPAdes_re-assembly_contigs.fa_assembly.RAST.CDS.480_mRNA and bin26_SPAdes_re-assembly_contigs.fa_assembly.RAST.CDS.1423_mRNA and bin26_SPAdes_re-assembly_contigs.fa_assembly.RAST.CDS.913_mRNA and bin26_SPAdes_re-assembly_contigs.fa_assembly.RAST.CDS.913

2. D-Fructose 6-phosphate:D-glyceraldehyde-3-phosphate glycolaldehyde transferase, EC 2.2.1.1
   D-fructose-6-phosphate + Glyceraldehyde3-phosphate <=> D-Xylulose5-phosphate + D-Erythrose4-phosphate  (cytosol)
   Genes: (bin26_SPAdes_re-assembly_contigs.fa_assembly.RAST.CDS.864 and bin26_SPAdes_re-assembly_contigs.fa_assembly.RAST.CDS.864_mRNA and bin26_SPAdes_re-assembly_contigs.fa_assembly.RAST.CDS.347_mRNA and bin26_SPAdes_re-assembly_contigs.fa_assembly.RAST.CDS.1417 and bin26_SPAdes_re-assembly_contigs.fa_assembly.RAST.CDS.1417_mRNA and bin26_SPAdes_re-assembly_contigs.fa_assembly.RAST.CDS.347) or (bin26_SPAdes_re-assembly_contigs.fa_assembly.RAST.CDS.865_mRNA and bin26_SPAdes_re-assembly_contigs.fa_assembly.RAST.CDS.1416 and bin26_SPAdes_re-assembly_contigs.fa_assembly.RAST.CDS.346 and bin26_SPAdes_re-assembly_contigs.fa_assembly.RAST.CDS.346_mRNA and bin26_SPAdes_re-assembly_contigs.fa_assembly.RAST.CDS.865 and bin26_SPAdes_re-assembly_contigs.fa_assembly.RAST.CDS.1416_mRNA)

3. Sedoheptulose 1,7-bisphosphate 1-phosphohydrolase, EC 3.1.3.11, 3.1.3.37
   H2O + Sedoheptulose 1,7-bisphosphate => Phosphate + Sedoheptulose7-phosphate  (cytosol)

Genes: bin26_SPAdes_re-assembly_contigs.fa_assembly.RAST.CDS.1423, bin26_SPAdes_re-assembly_contigs.fa_assembly.RAST.CDS.480, bin26_SPAdes_re-assembly_contigs.fa_assembly.RAST.CDS.480_mRNA, bin26_SPAdes_re-assembly_contigs.fa_assembly.RAST.CDS.1423_mRNA, bin26_SPAdes_re-assembly_contigs.fa_assembly.RAST.CDS.913_mRNA, bin26_SPAdes_re-assembly_contigs.fa_assembly.RAST.CDS.913, bin26_SPAdes_re-assembly_contigs.fa_assembly.RAST.CDS.864, bin26_SPAdes_re-assembly_contigs.fa_assembly.RAST.CDS.864_mRNA, bin26_SPAdes_re-assembly_contigs.fa_assembly.RAST.CDS.347_mRNA, bin26_SPAdes_re-assembly_contigs.fa_assembly.RAST.CDS.1417, bin26_SPAdes_re-assembly_contigs.fa_assembly.RAST.CDS.1417_mRNA, bin26_SPAdes_re-assembly_contigs.fa_assembly.RAST.CDS.347, bin26_SPAdes_re-assembly_contigs.fa_assembly.RAST.CDS.865_mRNA, bin26_SPAdes_re-assembly_contigs.fa_assembly.RAST.CDS.1416, bin26_SPAdes_re-assembly_contigs.fa_assembly.RAST.CDS.346, bin26_SPAdes_re-assembly_contigs.fa_assembly.RAST.CDS.346_mRNA, bin26_SPAdes_re-assembly_contigs.fa_assembly.RAST.CDS.865, bin26_SPAdes_re-assembly_contigs.fa_assembly.RAST.CDS.1416_mRNA

Subsystem: Carbon fixation in photosynthetic organisms